bg11-EX_photon_e478.046-treatment_8h_42Context_Model (extrevaro/e-merlin): Vitamins and Cofactor Biosynthesis
Organism: an organism or community that the file does not name
4 reactions and 2 genes.
The model file names no subsystems; reactions are grouped by the subsystem or pathway that their identifiers have in BiGG, VMH, KEGG or MetaCyc, so a group may be only a fragment of its pathway.

reaction | equation | compartment | EC | gene rule | PMID
Cob(II)yrinic acid a,c-diamide reductase | NADH + 2 Cob(II)yrinate a,c diamide → H+ + NAD+ + 2 Cob(I)yrinate a,c diamide | cytosol | - | - | -
Adenosylcobinamide-phosphate synthase | ATP C10H12N5O13P3 + Adenosyl-cobyric acid + 1-Aminopropan-2-ol → ADP C10H12N5O10P2 + H+ + Phosphate + Adenosyl cobinamide | cytosol | 6.3.1.10 | SGL_RS12265 | -
Adenosylcobinamide-phosphate synthase | ATP C10H12N5O13P3 + Adenosyl-cobyric acid + D-1-Aminopropan-2-ol O-phosphate → ADP C10H12N5O10P2 + H+ + Adenosyl cobinamide phosphate + Phosphate | cytosol | 6.3.1.10 | SGL_RS12265 | -
Phosphopantothenate-cysteine ligase | CTP C9H12N3O14P3 + L-Cysteine + D-4'-Phosphopantothenate → H+ + Phosphate + CDP C9H12N3O11P2 + N-((R)-4-Phosphopantothenoyl)-L-cysteine | cytosol | 6.3.2.5 | SGL_RS08945 | -